One subsystem of 47678.1147 (emmamglass/PATHGENN), a genome-scale metabolic model of Bacteroides caccae: 14 reactions and 33 genes.
The model file names no subsystems; reactions are grouped by the subsystem or pathway that their identifiers have in BiGG, VMH, KEGG or MetaCyc, so a group may be only a fragment of its pathway.
The model names genes by KEGG entries, such as bcac:CGC64_02445. These are probably homologs, not this organism's own genes.

- Maltose + H2O <-> 2 ALPHA-D-GLUCOSE in the cytosol. maltose glucohydrolase (EC 3.2.1.20), encoded by bcac:CGC64_02445 or bcac:CGC64_12475 or bcac:CGC64_02485 or bcac:CGC64_17265 or arb:A9P82_00655 or ruf:TH63_00410.
- H2O + Sucrose <-> FRUCTOSE + ALPHA-D-GLUCOSE in the cytosol. R06088 (EC 3.2.1.20, 3.2.1.26, 3.2.1.48), encoded by bcac:CGC64_02445 or bcac:CGC64_12475 or bcac:CGC64_02485 or bcac:CGC64_17265 or arb:A9P82_00655 or ruf:TH63_00410.
- Brachiose + H2O <-> beta-D-Glucose + ALPHA-D-GLUCOSE in the cytosol. Isomaltose 6-alpha-D-glucanohydrolase (EC 3.2.1.10), encoded by acm:AciX9_0202.
- CELB + H2O <-> 2 beta-D-Glucose in the cytosol. Cellobiose Glucohydrolase (EC 3.2.1.21), encoded by bcac:CGC64_05095 or bis:DXK01_002960 or salh:HMF8227_00894 or bcac:CGC64_17390 or bcac:CGC64_03220 or bcac:CGC64_16450 or ttu:TERTU_3750 or bcac:CGC64_08345 or bfs:BF9343_0822 or bcac:CGC64_08385.
- ATP + FRUCTOSE <-> ADP + H+ + 6-O-phosphonato-beta-D-fructofuranose in the cytosol. Hexokinase (EC 2.7.1.1, 2.7.1.4), encoded by bme:BMEI1779 or bcac:CGC64_17260 or bcac:CGC64_16865 or bcac:CGC64_04050.
- D-Glucoside + H2O <-> ROH + D-Glucose in the cytosol. D-Glucoside glucohydrolase (EC 3.2.1.21), encoded by bcac:CGC64_05095 or bis:DXK01_002960 or salh:HMF8227_00894 or bcac:CGC64_17390 or bcac:CGC64_03220 or bcac:CGC64_16450 or ttu:TERTU_3750 or bcac:CGC64_08345 or bfs:BF9343_0822 or bcac:CGC64_08385.
- H2O + Trehalose 6-phosphate <-> D-Glucose + D-glucose-6-phosphate in the cytosol. alpha,alpha-Trehalose-6-phosphate phosphoglucohydrolase (EC 3.2.1.122, 3.2.1.93), no gene assigned.
- Amylose + Glucose-1-phosphate <-> Phosphate + Starch in the cytosol. 1,4-alpha-D-Glucan:orthophosphate alpha-D-glucosyltransferase (EC 2.4.1.1), encoded by bcac:CGC64_16425 or ttz:FHG85_03040 or bcac:CGC64_00020 or bcac:CGC64_14655 or let:O77CONTIG1_04657.
- UDPglucuronate <-> UDPgalacturonate in the cytosol. UDP glucuronic epimerase (EC 5.1.3.6), encoded by rus:RBI_I00595 or deo:CAY53_10930 or ptq:P700755_001643.
- beta-D-Glucose 1-phosphate <-> beta-D-Glucose 6-phosphate in the cytosol. beta-D-Glucose 1-phosphate 1,6-phosphomutase (EC 5.4.2.6), encoded by dys:G7050_16085 or btho:Btheta7330_02287.
- H+ + UDPglucuronate -> UDP-xylose + CO2 in the cytosol. Udp-Glucuronate Decarboxylase (EC 4.1.1.35), encoded by bcac:CGC64_14120.
- UDP-glucose + 6-O-phosphonato-alpha-D-glucopyranose <-> Trehalose 6-phosphate + UDP in the cytosol. Udpglucose:D-Glucose-6-Phosphate 1-Alpha-D-Glucosyltransferase, Nucleus (EC 2.4.1.15), encoded by bcac:CGC64_01050.
- H2O + Trehalose 6-phosphate <-> TRHL + Phosphate in the cytosol. R06228 (EC 3.1.3.12), encoded by bcac:CGC64_01050.
- UDP-glucose + D-Fructose <-> UDP + Sucrose in the cytosol. UDPglucose:D-fructose 2-alpha-D-glucosyltransferase (EC 2.4.1.13), no gene assigned.

Subsystem: Starch and sucrose metabolism